L-lysine fermentation to acetate and butanoate in an organism or community that the file does not name
Subsystem of GCA_001025215.1 (dienerlab/2026_strain_course), a genome-scale metabolic model of an organism or community that the file does not name. It holds 3 reactions and 3 genes.

1. acetyl-CoA:phosphate acetyltransferase, EC 2.3.1.8
   Phosphate + Acetyl-CoA <=> CoA + Acetylphosphate  (cytosol)
   Genes: AP012330_1_775

2. ATP:acetate phosphotransferase, EC 2.7.2.1
   ATP + Acetate <=> ADP + Acetylphosphate  (cytosol)
   Genes: AP012330_1_569 or AP012330_1_776

3. ATP:propanoate phosphotransferase, EC 2.7.2.15, 2.7.2.1
   ATP + Propionate <=> ADP + Propionyl phosphate  (cytosol)
   Genes: AP012330_1_569 or AP012330_1_776

Genes: AP012330_1_775, AP012330_1_569, AP012330_1_776